beta-Alanine metabolism in Baumannia cicadellinicola subsp. Homalodisca coagulata
Subsystem of Path2Models BMID000000140541, a genome-scale metabolic model of Baumannia cicadellinicola subsp. Homalodisca coagulata. It holds 1 reaction and 2 genes.
The model assigns no subsystems; reactions are grouped by the KEGG pathway of their KEGG reaction, so a group may be only a fragment of its pathway. Arrows are two-way because the pipeline did not curate directions.

1. (R)-Pantoate:beta-alanine ligase (AMP-forming), EC 6.3.2.1
   H(+) + diphosphate(3-) + AMP + (R)-pantothenate <-> beta-alanine zwitterion + ATP + (R)-pantoate  (intracellular)
   Genes: BCI_0231 or MetaCyc_GI6Q_231_MONOMER

Genes: BCI_0231, MetaCyc_GI6Q_231_MONOMER